Organism: Homo sapiens
Category: Metabolite Pathway / Metabolic

## Reactions and transport
1. NADH + Dihydroxyacetone phosphate + Hydrogen Ion => NAD + Glycerol 3-phosphate; enzyme: Glycerol-3-phosphate dehydrogenase [NAD(+)], cytoplasmic (GPD1)
2. Nervonoyl-CoA + Glycerol 3-phosphate => Coenzyme A + LPA(24:1(15Z)/0:0); enzyme: Glycerol-3-phosphate acyltransferase 1, mitochondrial (GPAM)
3. alpha-Linolenoyl-CoA + LPA(24:1(15Z)/0:0) => Coenzyme A + PA(24:1(15Z)/18:3(9Z,12Z,15Z)); enzyme: 1-acyl-sn-glycerol-3-phosphate acyltransferase alpha (AGPAT1)
4. PA(24:1(15Z)/18:3(9Z,12Z,15Z)) + Water => DG(24:1(15Z)/18:3(9Z,12Z,15Z)/0:0) + Phosphate; enzyme: Phosphatidate phosphatase LPIN1 (LPIN1)
5. DG(24:1(15Z)/18:3(9Z,12Z,15Z)/0:0) + alpha-Linolenoyl-CoA => Coenzyme A + TG(24:1(15Z)/18:3(9Z,12Z,15Z)/18:3(9Z,12Z,15Z)); enzyme: Diacylglycerol O-acyltransferase 1 (DGAT1)

## Linked pathways
Glycolysis via Dihydroxyacetone phosphate

## Proteins
Glycerol-3-phosphate acyltransferase 1, mitochondrial (GPAM, Q9HCL2); Glycerol-3-phosphate dehydrogenase [NAD(+)], cytoplasmic (GPD1, P21695); 1-acyl-sn-glycerol-3-phosphate acyltransferase alpha (AGPAT1, Q99943); Diacylglycerol O-acyltransferase 1 (DGAT1, O75907); Phosphatidate phosphatase LPIN1 (LPIN1, Q14693)

## Metabolites
Coenzyme A; DG(24:1(15Z)/18:3(9Z,12Z,15Z)/0:0); Dihydroxyacetone phosphate; Glycerol 3-phosphate; Hydrogen Ion; LPA(24:1(15Z)/0:0); NAD; NADH; Nervonoyl-CoA; PA(24:1(15Z)/18:3(9Z,12Z,15Z)); Phosphate; TG(24:1(15Z)/18:3(9Z,12Z,15Z)/18:3(9Z,12Z,15Z)); Water; alpha-Linolenoyl-CoA

## Summary
A triglyceride (TG, triacylglycerol, TAG, or triacylglyceride) is an ester derived from glycerol and three fatty acids. Triglycerides are the main constituents of body fat in humans and other animals, as well as vegetable fat. They are also present in the blood to enable the bidirectional transference of adipose fat and blood glucose from the liver, and are a major component of human skin oils. (Wikipedia) De novo biosynthesis of triglycerides is also known as the phosphatidic acid pathway, and it is mainly associated with the liver and adipose tissue. All membrane-localized enzymes are coloured dark green in the image. First, dihydroxyacetone phosphate (or glycerone phosphate) from glycolysis is used by the cytosolic enzyme glycerol-3-phosphate dehydrogenase [NAD(+)] to synthesize sn-glycerol 3-phosphate. Second, the mitochondrial outer membrane enzyme glycerol-3-phosphate acyltransferase esterifies an acyl-group to the sn-1 position of sn-glycerol 3-phosphate to form 1-acyl-sn-glycerol 3-phosphate (lysophosphatidic acid or LPA). The next three steps are localized to the endoplasmic reticulum membrane. The enzyme 1-acyl-sn-glycerol-3-phosphate acyltransferase converts LPA into phosphatidic acid (1,2-diacyl-sn-glycerol 3-phosphate) by esterifying an acyl-group to the sn-2 position of the glycerol backbone. Next, magnesium-dependent phosphatidate phosphatase catalyzes the conversion of phosphatidic acid into diacylglycerol. Last, the enzyme diacylglycerol O-acyltransferase synthesizes triacylglycerol from diacylglycerol and a fatty acyl-CoA.

## References
PMID 18238778, PMID 21873652, PMID 16214399, PMID 8944226, PMID 24549054, PMID 7772607, PMID 14702039, PMID 17974005

Pathway: De Novo Triacylglycerol Biosynthesis TG(24:1(15Z)/18:3(9Z,12Z,15Z)/18:3(9Z,12Z,15Z)) (SMP0024057, PW024932)